A KEGG organism pathway
Organism: Alosa sapidissima (American shad) (Eukaryotes > Animals > Fishes > other Teleostei) (part 2 of 3)
Genes are placed on KEGG's reference pathway by orthology. The organism may not use every step.

[Further reactions]
- Pyruvate <=> Phosphoenolpyruvate. ATP + Pyruvate <=> ADP + Phosphoenolpyruvate (R00200, EC 2.7.1.40). Catalysed by pyruvate kinase: pkma (121681209), pklr (121720836), 121724443, 121724582.
- Pyruvate <=> Acetyl-CoA. Pyruvate + CoA + NAD+ <=> Acetyl-CoA + CO2 + NADH + H+ (R00209, EC 1.2.1.104). Catalysed by pyruvate dehydrogenase E1 component subunit alpha: pdha1b (121688747), pdha1a (121708773); pyruvate dehydrogenase E1 component subunit beta: pdhb (121707611); dihydrolipoyl dehydrogenase: 121697577, dldh; pyruvate dehydrogenase E2 component (dihydrolipoyllysine-residue acetyltransferase): 121688100, 121708563.
- Oxaloacetate <=> Phosphoenolpyruvate. GTP + Oxaloacetate <=> GDP + Phosphoenolpyruvate + CO2 (R00431, EC 4.1.1.32). Catalysed by phosphoenolpyruvate carboxykinase (GTP): pck2 (121688351), pck1 (121706836).
- Oxaloacetate <=> Phosphoenolpyruvate. ITP + Oxaloacetate <=> IDP + Phosphoenolpyruvate + CO2 (R00726, EC 4.1.1.32). Catalysed by phosphoenolpyruvate carboxykinase (GTP): pck2, pck1.
- Sinapyl alcohol <=> Syringyl lignin (R03919, EC 1.11.1.7). Catalysed by peroxiredoxin 6: 121704229, prdx6 (121724926).
- 3,4-Dihydroxy-L-phenylalanine <=> Dopamine. 3,4-Dihydroxy-L-phenylalanine <=> Dopamine + CO2 (R02080, EC 4.1.1.28). Catalysed by aromatic-L-amino-acid/L-tryptophan decarboxylase: 121720678, 121720679, 121721255.
- Dopamine <=> 3,4-Dihydroxyphenylacetaldehyde. Dopamine + H2O + Oxygen <=> 3,4-Dihydroxyphenylacetaldehyde + Ammonia + Hydrogen peroxide (R04300, EC 1.4.3.21, 1.4.3.4). Catalysed by monoamine oxidase: si:ch211-127i16.2 (121679557), maoa (121698430); primary-amine oxidase: aoc2 (121706262).
- L-Tyrosine <=> 3-(4-Hydroxyphenyl)pyruvate. L-Tyrosine + H2O + Oxygen <=> 3-(4-Hydroxyphenyl)pyruvate + Ammonia + Hydrogen peroxide (R00729, EC 1.4.3.2). Catalysed by L-amino-acid oxidase: il4i1 (121688414), 121707337.
- L-Tyrosine <=> 3,4-Dihydroxy-L-phenylalanine. L-Tyrosine + Oxygen <=> 3,4-Dihydroxy-L-phenylalanine + H2O (R00731, EC 1.14.18.1). Catalysed by tyrosinase: tyr (121683342).
- L-Tyrosine <=> 3-(4-Hydroxyphenyl)pyruvate. L-Tyrosine + 2-Oxoglutarate <=> 3-(4-Hydroxyphenyl)pyruvate + L-Glutamate (R00734, EC 2.6.1.1, 2.6.1.5). Catalysed by tyrosine aminotransferase: tat; aspartate aminotransferase, cytoplasmic: got1, got1l1; aspartate aminotransferase, mitochondrial: got2b, got2a.
- L-Tyrosine <=> Tyramine. L-Tyrosine <=> Tyramine + CO2 (R00736, EC 4.1.1.28). Catalysed by aromatic-L-amino-acid/L-tryptophan decarboxylase: 121720678, 121720679, 121721255.
- Tyramine <=> Dopamine. Tyramine + Oxygen + NADH + H+ <=> Dopamine + NAD+ + H2O (R02383, EC 1.14.18.1). Catalysed by tyrosinase: tyr.
- L-Tyrosine <=> 3,4-Dihydroxy-L-phenylalanine. L-Tyrosine + Tetrahydrobiopterin + Oxygen <=> 3,4-Dihydroxy-L-phenylalanine + 4a-Hydroxytetrahydrobiopterin (R07212, EC 1.14.16.2). Catalysed by tyrosine 3-monooxygenase: th2 (121697227), th (121723941).
- Coniferyl alcohol <=> Guaiacyl lignin (R02596, EC 1.11.1.7). Catalysed by peroxiredoxin 6: 121704229, prdx6.
- 4-Coumaryl alcohol <=> p-Hydroxyphenyl lignin (R04007, EC 1.11.1.7). Catalysed by peroxiredoxin 6: 121704229, prdx6.
- Dimethylallyl diphosphate <=> tRNA containing 6-isopentenyladenosine. Dimethylallyl diphosphate + tRNA adenine <=> Diphosphate + tRNA containing 6-isopentenyladenosine (R01122, EC 2.5.1.75). Catalysed by tRNA dimethylallyltransferase: trit1 (121695271).
- Menaquinone <=> Menaquinol. Menaquinone + H+ + NADH <=> Menaquinol + NAD+ (R02964, EC 1.6.5.2). Catalysed by NAD(P)H dehydrogenase (quinone): nqo1 (121682402), 121694264.
- Menaquinol <=> 2,3-Epoxymenaquinone. 2,3-Epoxymenaquinone + Gla protein + H2O <=> Menaquinol + Gla protein precursor + CO2 + Oxygen (R09991, EC 4.1.1.90). Catalysed by vitamin K-dependent gamma-carboxylase: ggcx (121689795).
- Menaquinone <=> 2,3-Epoxymenaquinone. 2,3-Epoxymenaquinone + Dithiothreitol <=> Menaquinone + Oxidized dithiothreitol + H2O (R09992, EC 1.17.4.4). Catalysed by vitamin-K-epoxide reductase (warfarin-sensitive): vkorc1 (121699802), vkorc1l1 (121708821).
- Phylloquinol <=> Phylloquinone. Phylloquinone + NADH + H+ <=> Phylloquinol + NAD+ (R03816, EC 1.6.5.2). Catalysed by NAD(P)H dehydrogenase (quinone): nqo1, 121694264.
- Phylloquinone <=> Vitamin K1 epoxide. Phylloquinone + Oxidized dithiothreitol + H2O <=> Vitamin K1 epoxide + Dithiothreitol (R03511, EC 1.17.4.4). Catalysed by vitamin-K-epoxide reductase (warfarin-sensitive): vkorc1, vkorc1l1.
- Phylloquinol <=> Vitamin K1 epoxide. Gla protein + Vitamin K1 epoxide + H2O <=> Gla protein precursor + Phylloquinol + CO2 + Oxygen (R05144, EC 4.1.1.90). Catalysed by vitamin K-dependent gamma-carboxylase: ggcx.
- L-Histidine <=> Histamine. L-Histidine <=> Histamine + CO2 (R01167, EC 4.1.1.22). Catalysed by histidine decarboxylase: hdc (121681852).
- 2-Oxoglutarate <=> Succinyl-CoA. 2-Oxoglutarate + CoA + NAD+ <=> Succinyl-CoA + CO2 + NADH + H+ (R08549, EC 1.2.1.105). Catalysed by 2-oxoglutarate dehydrogenase E1 component: ogdhb (121679759), ogdhl (121685467), 121716056; dihydrolipoyl dehydrogenase: 121697577, dldh; 2-oxoglutarate dehydrogenase E2 component (dihydrolipoamide succinyltransferase): dlst (121710962).
- L-Glutamate <=> L-Glutamyl 5-phosphate. ATP + L-Glutamate <=> ADP + L-Glutamyl 5-phosphate (R00239, EC 2.7.2.11). Catalysed by delta-1-pyrroline-5-carboxylate synthetase: aldh18a1 (121697028).
- L-Glutamate <=> N-Acetyl-L-glutamate. Acetyl-CoA + L-Glutamate <=> CoA + N-Acetyl-L-glutamate (R00259, EC 2.3.1.1). Catalysed by N-acetylglutamate synthase: nags (121706264).
- Uroporphyrinogen I <=> Coproporphyrinogen I. Uroporphyrinogen I <=> Coproporphyrinogen I + 4 CO2 (R04972, EC 4.1.1.37). Catalysed by uroporphyrinogen decarboxylase: urod.
- Coproporphyrinogen III <=> Coproporphyrin III. Coproporphyrinogen III + 3 Oxygen <=> Coproporphyrin III + 3 Hydrogen peroxide (R04178, EC 1.3.3.15). Catalysed by protoporphyrinogen/coproporphyrinogen III oxidase: ppox.
- Heme <=> Biliverdin. Heme + 3 [Reduced NADPH---hemoprotein reductase] + 3 Oxygen <=> Biliverdin + CO + Fe2+ + 3 [Oxidized NADPH---hemoprotein reductase] + 3 H2O (R00311, EC 1.14.14.18). Catalysed by heme oxygenase 1: hmox1a (121706175), 121718222; heme oxygenase 2: hmox2b (121705088).
- Heme <=> Heme O. Heme + H2O + trans,trans-Farnesyl diphosphate <=> Heme O + Diphosphate (R07411, EC 2.5.1.141). Catalysed by heme o synthase: cox10 (121700041).
- Heme O <=> Heme A. Heme O + H2O + 2 Acceptor <=> Heme A + 2 Reduced acceptor (R07412, EC 1.17.99.9). Catalysed by heme a synthase: cox15 (121685011).
- 3-Phospho-D-glycerate <=> 3-Phospho-D-glyceroyl phosphate. ATP + 3-Phospho-D-glycerate <=> ADP + 3-Phospho-D-glyceroyl phosphate (R01512, EC 2.7.2.3). Catalysed by phosphoglycerate kinase: pgk1 (121709471).
- 3-Phospho-D-glycerate <=> 3-Phosphonooxypyruvate. 3-Phospho-D-glycerate + NAD+ <=> 3-Phosphonooxypyruvate + NADH + H+ (R01513, EC 1.1.1.95). Catalysed by D-3-phosphoglycerate dehydrogenase / 2-oxoglutarate reductase: phgdh (121696033).
- L-Serine <=> Pyruvate. L-Serine <=> Pyruvate + Ammonia (R00220, EC 4.3.1.17, 4.3.1.19). Catalysed by threonine dehydratase: 121685480; L-serine/L-threonine ammonia-lyase: 121690463, sdsl (121693196).
- L-Serine <=> O-Phospho-L-serine. O-Phospho-L-serine + H2O <=> L-Serine + Orthophosphate (R00582, EC 3.1.3.3). Catalysed by phosphoserine phosphatase: psph (121683694).
- O-Phospho-L-serine <=> 3-Phosphonooxypyruvate. O-Phospho-L-serine + 2-Oxoglutarate <=> 3-Phosphonooxypyruvate + L-Glutamate (R04173, EC 2.6.1.52). Catalysed by phosphoserine aminotransferase: psat1 (121715264).
- L-Serine <=> L-Cysteine. L-Serine + Hydrogen sulfide <=> L-Cysteine + H2O (R00891, EC 4.2.1.22). Catalysed by cystathionine beta-synthase: 121696249, cbsa (121698294).
- L-Serine <=> L-Cystathionine. L-Serine + L-Homocysteine <=> L-Cystathionine + H2O (R01290, EC 4.2.1.22). Catalysed by cystathionine beta-synthase: 121696249, cbsa.
- L-Cystathionine <=> L-Cysteine. L-Cystathionine + H2O <=> L-Cysteine + Ammonia + 2-Oxobutanoate (R01001, EC 4.4.1.1). Catalysed by cystathionine gamma-lyase: 121678245.
- L-Cystathionine <=> L-Homocysteine. L-Cystathionine + H2O <=> L-Homocysteine + Ammonia + Pyruvate (R01286, EC 4.4.1.13). Catalysed by kynurenine---oxoglutarate transaminase / cysteine-S-conjugate beta-lyase / glutamine---phenylpyruvate transaminase: 121678257, kyat1 (121680233).
- L-Homocysteine <=> L-Methionine. 5-Methyltetrahydrofolate + L-Homocysteine <=> Tetrahydrofolate + L-Methionine (R00946, EC 2.1.1.13). Catalysed by 5-methyltetrahydrofolate--homocysteine methyltransferase: mtr (121699987).
- 2-Oxo-5-methylthiopentanoic acid <=> Homomethionine. 2-Oxo-5-methylthiopentanoic acid + L-Amino acid <=> Homomethionine + 2-Oxo acid (R08622, EC 2.6.1.-). Catalysed by branched-chain amino acid aminotransferase: bcat1, bcat2.
- L-Homocysteine <=> L-Methionine. Betaine + L-Homocysteine <=> N,N-Dimethylglycine + L-Methionine (R02821, EC 2.1.1.5). Catalysed by betaine-homocysteine S-methyltransferase: bhmt (121679640), 121715062, 121715066, 121716102.
- L-Homocysteine <=> L-Methionine. S-Methyl-L-methionine + L-Homocysteine <=> 2 L-Methionine (R11063, EC 2.1.1.10). Catalysed by homocysteine S-methyltransferase: zgc:172121 (121724853).
- D-Glycerate <=> 2-Phospho-D-glycerate. D-Glycerate + ATP <=> 2-Phospho-D-glycerate + ADP (R08572, EC 2.7.1.165). Catalysed by glycerate 2-kinase: glyctk (121707026).
- 2-Phospho-D-glycerate <=> Phosphoenolpyruvate. 2-Phospho-D-glycerate <=> Phosphoenolpyruvate + H2O (R00658, EC 4.2.1.11). Catalysed by enolase 1/2/3: eno3 (121689970), eno2 (121696154), eno1b (121707317), 121708410, eno1a (121712841), 121720777; enolase 4: eno4 (121685133).
- 2-Phospho-D-glycerate <=> 3-Phospho-D-glycerate (R01518, EC 5.4.2.11). Catalysed by 2,3-bisphosphoglycerate-dependent phosphoglycerate mutase: pgam2 (121680260), pgam1a (121685071), pgam1b (121718768); bisphosphoglycerate/phosphoglycerate mutase: bpgm (121724291).
- Ammonia <=> L-Glutamine. L-Glutamine + H2O <=> L-Glutamate + Ammonia (R00256, EC 3.5.1.2, 6.3.5.5). Catalysed by glutaminase: glsa (121698821), glsb (121700851), gls2a (121705126), gls2b (121707413), glsl (121723947); carbamoyl-phosphate synthase / aspartate carbamoyltransferase / dihydroorotase: cad.
- L-Proline <=> (S)-1-Pyrroline-5-carboxylate. L-Proline + NAD+ <=> (S)-1-Pyrroline-5-carboxylate + NADH + H+ (R01248, EC 1.5.1.2). Catalysed by pyrroline-5-carboxylate reductase: pycr1a (121705055).
- L-Proline <=> (S)-1-Pyrroline-5-carboxylate. L-Proline + NADP+ <=> (S)-1-Pyrroline-5-carboxylate + NADPH + H+ (R01251, EC 1.5.1.2). Catalysed by pyrroline-5-carboxylate reductase: pycr1a.
- L-Proline <=> (S)-1-Pyrroline-5-carboxylate. L-Proline + Quinone <=> (S)-1-Pyrroline-5-carboxylate + Hydroquinone (R01253, EC 1.5.5.2). Catalysed by proline dehydrogenase: prodha (121698652), prodhb (121715990).
- ATP + Glycerol <=> ADP + sn-Glycerol 3-phosphate (R00847, EC 2.7.1.30). Catalysed by glycerol kinase: gk (121698993), 121703875.
- ATP + Glycerone <=> ADP + Glycerone phosphate (R01011, EC 2.7.1.29). Catalysed by triose/dihydroxyacetone kinase / FAD-AMP lyase (cyclizing): tkfc (121690455).
- ADP <=> ATP. ATP + H2O <=> ADP + Orthophosphate (R00086, EC 3.6.1.15, 3.6.1.5, 3.6.1.-). Catalysed by adenosinetriphosphatase: 121680581, entpd2a.2 (121714692); apyrase: entpd1 (121697123), entpd8 (121706597), entpd3 (121720971); nucleoside-triphosphatase: ntpcr (121685178).
- ATP + 1-Acylglycerol <=> ADP + 1-Acyl-sn-glycerol 3-phosphate (R02757, EC 2.7.1.94). Catalysed by acylglycerol kinase: agk (121724677).
- Links 1-Acylglycerol and Glycerol. 1-Acylglycerol + H2O <=> Glycerol + Fatty acid (R01351, EC 3.1.1.23). Catalysed by acylglycerol lipase: mgll (121713874); abhydrolase domain-containing protein 16A: abhd16a (121721263).
- Links Glycerol and D-Glyceraldehyde. Glycerol + NAD+ <=> D-Glyceraldehyde + NADH + H+ (R01036, EC 1.1.1.21). Catalysed by aldehyde reductase: akr1b1.2 (121705271).
- Links D-Glyceraldehyde and D-Glycerate. D-Glyceraldehyde + NAD+ + H2O <=> D-Glycerate + NADH + H+ (R01752, EC 1.2.1.3). Catalysed by aldehyde dehydrogenase (NAD+): 121683955, 121683957, 121690457, aldh16a1, aldh3a2b; aldehyde dehydrogenase family 9 member A1: aldh9a1b, 121724938, 121724939; aldehyde dehydrogenase family 7 member A1: aldh7a1.
- Links Glycerol and Triacylglycerol. Glycerol + Fatty acid <=> Triacylglycerol (R01350, EC 3.1.1.34). Catalysed by lipoprotein lipase: lpl2a (121677823), lpla (121677824), 121679448.
- Links Triacylglycerol and 1,2-Diacyl-sn-glycerol. Triacylglycerol + H2O <=> 1,2-Diacyl-sn-glycerol + Fatty acid (R02250, EC 3.1.1.3). Catalysed by bile salt-stimulated lipase: 121680478, 121680768, 121714718; patatin-like phospholipase domain-containing protein 3: 121711761, 121723997; patatin-like phospholipase domain-containing protein 2: pnpla2 (121723757); hepatic triacylglycerol lipase: lipca (121694041); endothelial lipase: lipg (121716040).
- 1,2-Diacyl-sn-glycerol <=> Phosphatidate. Phosphatidate + H2O <=> 1,2-Diacyl-sn-glycerol + Orthophosphate (R02239, EC 3.1.3.4). Catalysed by phospholipid phosphatase: plpp3 (121677548), plpp2b (121678007), plpp1a (121679681), 121681058, ppap2d (121705381), 121715443, 121716342; phosphatidate phosphatase LPIN: 121687942, lpin1a (121693137), zgc:123305 (121707292), lpin2 (121711040), lpin1b (121711259); diacylglycerol diphosphate phosphatase / phosphatidate phosphatase: plpp5 (121679850), plpp4 (121685852).
- Phosphatidylserine <=> Phosphatidylethanolamine. Phosphatidylserine <=> Phosphatidylethanolamine + CO2 (R02055, EC 4.1.1.65). Catalysed by phosphatidylserine decarboxylase: pisd (121679753).
- Phosphatidylethanolamine <=> Phosphatidate. Phosphatidylethanolamine + H2O <=> Ethanolamine + Phosphatidate (R02051, EC 3.1.4.4). Catalysed by phospholipase D1/2: pld1b (121688703), si:ch211-168k14.2 (121703963), pld2 (121709254), pld1a (121723870); phospholipase D3/4: pld3 (121683861), 121692564.
- Phosphatidate <=> CDP-diacylglycerol. CTP + Phosphatidate <=> Diphosphate + CDP-diacylglycerol (R01799, EC 2.7.7.41). Catalysed by phosphatidate cytidylyltransferase: cds2 (121715485), cds1 (121715510).
- Phosphatidylcholine <=> Phosphatidate. Phosphatidylcholine + H2O <=> Phosphatidate + Choline (R01310, EC 3.1.4.4). Catalysed by phospholipase D1/2: pld1b, si:ch211-168k14.2, pld2, pld1a; phospholipase D3/4: pld3, 121692564.
- Phosphatidate <=> 1-Acyl-sn-glycerol 3-phosphate. Phosphatidate + CoA <=> 1-Acyl-sn-glycerol 3-phosphate + Acyl-CoA (R02241, EC 2.3.1.51). Catalysed by lysophosphatidate acyltransferase: agpat2 (121679545); lysocardiolipin and lysophospholipid acyltransferase: lclat1 (121692573); lysophospholipid acyltransferase 1/2: mboat2a (121693631), mboat2b (121712024), mboat1 (121720637); lysophosphatidic acid acyltransferase / lysophosphatidylinositol acyltransferase: agpat4 (121685085), agpat3 (121698870); lysophosphatidiate acyltransferase: agpat5 (121684997).
- 1,2-Diacyl-sn-glycerol <=> Phosphatidate. ATP + 1,2-Diacyl-sn-glycerol <=> ADP + Phosphatidate (R02240, EC 2.7.1.107). Catalysed by diacylglycerol kinase (ATP): dgkza (121681426), 121684641, dgkh (121689055), si:dkey-172j4.3 (121689699), 121693905, dgki (121696946), dgkg (121697802), dgkab (121707397), dgke (121719335), dgkzb (121724232).
- Links Triacylglycerol and 1,2-Diacyl-sn-glycerol. Triacylglycerol + CoA <=> 1,2-Diacyl-sn-glycerol + Acyl-CoA (R02251, EC 2.3.1.20). Catalysed by diacylglycerol O-acyltransferase 1: dgat1a (121695526), dgat1b (121721202); diacylglycerol O-acyltransferase 2: 121688519, 121708731, dgat2 (121709580), mogat3b (121709628).
- Phosphatidylcholine <=> (9Z,12Z,15Z)-Octadecatrienoic acid. Phosphatidylcholine + H2O <=> 1-Acyl-sn-glycero-3-phosphocholine + (9Z,12Z,15Z)-Octadecatrienoic acid (R07859, EC 3.1.1.4). Catalysed by secretory phospholipase A2: 121679826, proca1 (121683967), 121703898, pla2g10 (121705305), 121715610, 121715611, 121718027, 121718648, pla2g12a (121723985); phospholipase B1, membrane-associated: plb1 (121692824), 121703877, si:dkey-177p2.18 (121711141); cytosolic phospholipase A2: pla2g4ab (121678531), pla2g4f.1 (121684743); calcium-independent phospholipase A2: pla2g6 (121718714); HRAS-like suppressor 3: 121693987, 121693988, 121709276.
- Phosphatidylcholine <=> (9Z,12Z,15Z)-Octadecatrienoic acid. Phosphatidylcholine + H2O <=> 2-Acyl-sn-glycero-3-phosphocholine + (9Z,12Z,15Z)-Octadecatrienoic acid (R07860, EC 3.1.1.32). Catalysed by HRAS-like suppressor 3: 121693987, 121693988, 121709276.
- Phosphatidylethanolamine <=> 1,2-Diacyl-sn-glycerol. Phosphatidylethanolamine + H2O <=> 1,2-Diacyl-sn-glycerol + Ethanolamine phosphate (R02052, EC 3.1.4.62). Catalysed by sphingomyelin synthase / ceramide phosphoethanolamine synthase / phosphatidylethanolamine phospholipase C: 121685187, sgms1b (121699796), sgms2a (121705595); ceramide phosphoethanolamine synthase / phosphatidylethanolamine phospholipase C: 121697611, 121699771.
- Phosphatidylethanolamine <=> Phosphatidyl-N-methylethanolamine. S-Adenosyl-L-methionine + Phosphatidylethanolamine <=> S-Adenosyl-L-homocysteine + Phosphatidyl-N-methylethanolamine (R02056, EC 2.1.1.17). Catalysed by phosphatidylethanolamine/phosphatidyl-N-methylethanolamine N-methyltransferase: pemt (121705252).
- Phosphatidyl-N-methylethanolamine <=> Phosphatidyl-N-dimethylethanolamine. S-Adenosyl-L-methionine + Phosphatidyl-N-methylethanolamine <=> S-Adenosyl-L-homocysteine + Phosphatidyl-N-dimethylethanolamine (R03424, EC 2.1.1.71). Catalysed by phosphatidylethanolamine/phosphatidyl-N-methylethanolamine N-methyltransferase: pemt.
- Phosphatidyl-N-dimethylethanolamine <=> Phosphatidylcholine. S-Adenosyl-L-methionine + Phosphatidyl-N-dimethylethanolamine <=> S-Adenosyl-L-homocysteine + Phosphatidylcholine (R01320, EC 2.1.1.71). Catalysed by phosphatidylethanolamine/phosphatidyl-N-methylethanolamine N-methyltransferase: pemt.
- Phosphatidylethanolamine <=> 1,2-Diacyl-sn-glycerol. CDP-ethanolamine + 1,2-Diacyl-sn-glycerol <=> CMP + Phosphatidylethanolamine (R02057, EC 2.7.8.1). Catalysed by ethanolaminephosphotransferase: selenoi (121711755); choline/ethanolamine phosphotransferase: cept1b (121707229), 121714308.
- Phosphatidylserine <=> Phosphatidylethanolamine. Phosphatidylethanolamine + L-Serine <=> Phosphatidylserine + Ethanolamine (R07376, EC 2.7.8.29). Catalysed by phosphatidylserine synthase 2: ptdss2 (121723424).
- ADP <=> ATP. ATP + NDP <=> ADP + Nucleoside triphosphate (R00331, EC 2.7.4.6). Catalysed by nucleoside-diphosphate kinase: nme2a (121700091), nme4 (121704666), 121705386, nme3 (121706072), nme6 (121711999), nme7 (121724849); adenylate/nucleoside-diphosphate kinase: ak9 (121711211).
- L-Ornithine <=> L-Glutamate 5-semialdehyde. L-Ornithine + 2-Oxoglutarate <=> L-Glutamate 5-semialdehyde + L-Glutamate (R00667, EC 2.6.1.13). Catalysed by ornithine--oxo-acid transaminase: oat (121700142).
- L-Glutamate 5-semialdehyde <=> L-Glutamyl 5-phosphate. L-Glutamate 5-semialdehyde + Orthophosphate + NADP+ <=> L-Glutamyl 5-phosphate + NADPH + H+ (R03313, EC 1.2.1.41). Catalysed by delta-1-pyrroline-5-carboxylate synthetase: aldh18a1.
- L-Ornithine <=> Putrescine. L-Ornithine <=> Putrescine + CO2 (R00670, EC 4.1.1.17). Catalysed by ornithine decarboxylase: odc1 (121693551).
- N-Methylputrescine <=> 1-Methylpyrrolinium. N-Methylputrescine + Oxygen + H+ <=> 1-Methylpyrrolinium + Hydrogen peroxide + Ammonia (R04027, EC 1.4.3.21). Catalysed by primary-amine oxidase: aoc2.
- S-Adenosylmethioninamine + Putrescine <=> Spermidine. S-Adenosylmethioninamine + Putrescine <=> 5'-Methylthioadenosine + Spermidine (R01920, EC 2.5.1.16). Catalysed by spermidine synthase: srm (121712933).
- sn-Glycerol 3-phosphate <=> Glycerone phosphate. sn-Glycerol 3-phosphate + NAD+ <=> Glycerone phosphate + NADH + H+ (R00842, EC 1.1.1.8). Catalysed by glycerol-3-phosphate dehydrogenase (NAD+): 121697520, gpd1a (121705154), gpd1b (121707181), gpd1l (121720932).
- sn-Glycerol 3-phosphate <=> Glycerone phosphate. sn-Glycerol 3-phosphate + FAD <=> Glycerone phosphate + FADH2 (R00848, EC 1.1.5.3). Catalysed by glycerol-3-phosphate dehydrogenase: gpd2 (121697306), 121702902.
- sn-Glycerol 3-phosphate <=> 1-Acyl-sn-glycerol 3-phosphate. sn-Glycerol 3-phosphate + Acyl-CoA <=> 1-Acyl-sn-glycerol 3-phosphate + CoA (R00851, EC 2.3.1.15). Catalysed by glycerol-3-phosphate O-acyltransferase 1/2: gpam (121697027), gpat2 (121714856); glycerol-3-phosphate O-acyltransferase 3/4: gpat3 (121680411), 121715035, agpat9l (121715122).
- D-Ribulose 5-phosphate <=> D-Xylulose 5-phosphate (R01529, EC 5.1.3.1). Catalysed by ribulose-phosphate 3-epimerase: rpe (121694300).
- 4-Hydroxy-3-polyprenylbenzoate <=> 3,4-Dihydroxy-5-polyprenylbenzoate. 4-Hydroxy-3-polyprenylbenzoate + 2 Reduced [2Fe-2S] ferredoxin + Oxygen + 2 H+ <=> 3,4-Dihydroxy-5-polyprenylbenzoate + 2 Oxidized [2Fe-2S] ferredoxin + H2O (R08770, EC 1.14.15.45). Catalysed by 4-hydroxy-3-polyprenylbenzoate 5-hydroxylase / 2-methoxy-6-polyprenylphenol 4-hydroxylase: coq6 (121705878).
- 3,4-Dihydroxy-5-polyprenylbenzoate <=> 3-Methoxy-4-hydroxy-5-polyprenylbenzoate. 3,4-Dihydroxy-5-polyprenylbenzoate + S-Adenosyl-L-methionine <=> 3-Methoxy-4-hydroxy-5-polyprenylbenzoate + S-Adenosyl-L-homocysteine (R08771, EC 2.1.1.114). Catalysed by polyprenyldihydroxybenzoate methyltransferase / 3-demethylubiquinol 3-O-methyltransferase: coq3 (121721415).
- 2-Polyprenyl-6-methoxyphenol <=> 2-Polyprenyl-6-methoxy-1,4-benzoquinone. 2-Polyprenyl-6-methoxyphenol + Oxygen <=> 2-Polyprenyl-6-methoxy-1,4-benzoquinone + H2O (R08773, EC 1.14.13.-). Catalysed by 4-hydroxy-3-polyprenylbenzoate 5-hydroxylase / 2-methoxy-6-polyprenylphenol 4-hydroxylase: coq6.
- 2-Polyprenyl-6-methoxy-1,4-benzoquinone <=> 2-Polyprenyl-3-methyl-6-methoxy-1,4-benzoquinone. 2-Polyprenyl-6-methoxy-1,4-benzoquinone + S-Adenosyl-L-methionine <=> 2-Polyprenyl-3-methyl-6-methoxy-1,4-benzoquinone + S-Adenosyl-L-homocysteine (R08774). Catalysed by 2-methoxy-6-polyprenyl-1,4-benzoquinol methylase: coq5.
- 2-Polyprenyl-3-methyl-5-hydroxy-6-methoxy-1,4-benzoquinone <=> Ubiquinone. 2-Polyprenyl-3-methyl-5-hydroxy-6-methoxy-1,4-benzoquinone + S-Adenosyl-L-methionine <=> Ubiquinone + S-Adenosyl-L-homocysteine (R08781, EC 2.1.1.64). Catalysed by polyprenyldihydroxybenzoate methyltransferase / 3-demethylubiquinol 3-O-methyltransferase: coq3.
- 2-Polyprenyl-3-methyl-6-methoxy-1,4-benzoquinone <=> 2-Polyprenyl-3-methyl-5-hydroxy-6-methoxy-1,4-benzoquinone. 2-Polyprenyl-3-methyl-6-methoxy-1,4-benzoquinone + NADH + Oxygen <=> 2-Polyprenyl-3-methyl-5-hydroxy-6-methoxy-1,4-benzoquinone + NAD+ + H2O (R13408, EC 1.14.13.253). Catalysed by 3-demethoxyubiquinone 3-hydroxylase (NADH): 121704660, coq7 (121718769).
- D-Fructose 6-phosphate <=> D-Fructose 1,6-bisphosphate. ATP + D-Fructose 6-phosphate <=> ADP + D-Fructose 1,6-bisphosphate (R00756, EC 2.7.1.11). Catalysed by 6-phosphofructokinase 1: pfkpa (121688154), 121692948, pfklb (121698073), pfkla (121703994), pfkma (121713375).
- D-Fructose 1,6-bisphosphate <=> Glycerone phosphate + D-Glyceraldehyde 3-phosphate (R01068, EC 4.1.2.13). Catalysed by fructose-bisphosphate aldolase, class I: aldoca (121684620), aldob (121695041), aldoaa (121699560), aldoab (121705528).
- D-Glyceraldehyde 3-phosphate <=> Glycerone phosphate (R01015, EC 5.3.1.1). Catalysed by triosephosphate isomerase (TIM): tpi1a (121696165), tpi1b (121720159).
- D-Glyceraldehyde 3-phosphate <=> 3-Phospho-D-glyceroyl phosphate. D-Glyceraldehyde 3-phosphate + Orthophosphate + NAD+ <=> 3-Phospho-D-glyceroyl phosphate + NADH + H+ (R01061, EC 1.2.1.12). Catalysed by glyceraldehyde 3-phosphate dehydrogenase (phosphorylating): 121695218, gapdh (121721319); glyceraldehyde-3-phosphate dehydrogenase (phosphorylating), spermatogenic: gapdhs (121720469).
- D-Glyceraldehyde 3-phosphate + D-Fructose 6-phosphate <=> D-Erythrose 4-phosphate + D-Xylulose 5-phosphate. D-Fructose 6-phosphate + D-Glyceraldehyde 3-phosphate <=> D-Erythrose 4-phosphate + D-Xylulose 5-phosphate (R01067, EC 2.2.1.1). Catalysed by transketolase: 121706792, 121712777, tktb (121713212).
- D-Glyceraldehyde 3-phosphate + Sedoheptulose 7-phosphate <=> D-Xylulose 5-phosphate + D-Ribose 5-phosphate. Sedoheptulose 7-phosphate + D-Glyceraldehyde 3-phosphate <=> D-Ribose 5-phosphate + D-Xylulose 5-phosphate (R01641, EC 2.2.1.1). Catalysed by transketolase: 121706792, 121712777, tktb.
- D-Ribose 5-phosphate <=> 5-Phospho-alpha-D-ribose 1-diphosphate. ATP + D-Ribose 5-phosphate <=> AMP + 5-Phospho-alpha-D-ribose 1-diphosphate (R01049, EC 2.7.6.1). Catalysed by ribose-phosphate pyrophosphokinase: 121694819, 121697229, prps1a (121708791).
- D-Ribose 5-phosphate <=> D-Ribulose 5-phosphate (R01056, EC 5.3.1.6). Catalysed by ribose 5-phosphate isomerase A: rpia (121693198).
- D-Glyceraldehyde 3-phosphate + Sedoheptulose 7-phosphate <=> D-Erythrose 4-phosphate + D-Fructose 6-phosphate. Sedoheptulose 7-phosphate + D-Glyceraldehyde 3-phosphate <=> D-Erythrose 4-phosphate + D-Fructose 6-phosphate (R08575, EC 2.2.1.2). Catalysed by transaldolase: taldo1 (121681192).
- D-Fructose 6-phosphate <=> D-Fructose 1,6-bisphosphate. D-Fructose 1,6-bisphosphate + H2O <=> D-Fructose 6-phosphate + Orthophosphate (R00762, EC 3.1.3.11). Catalysed by fructose-1,6-bisphosphatase I: 121680065, fbp2 (121715304), fbp1a (121715914).
- L-2-Aminoadipate <=> 2-Oxoadipate. L-2-Aminoadipate + 2-Oxoglutarate <=> 2-Oxoadipate + L-Glutamate (R01939, EC 2.6.1.39). Catalysed by kynurenine/2-aminoadipate aminotransferase: aadat (121689441).

The pathway described above: Biosynthesis of secondary metabolites - Alosa sapidissima (American shad)
KEGG pathway asad01110
